Pathway: Biosynthesis of secondary metabolites - Methanobacterium sp. MZ-A1 (part 1 of 2)
KEGG pathway metn01110
Organism: Methanobacterium sp. MZ-A1 (Prokaryotes > Archaea > Methanobacteriota > Methanobacterium)
Genes are placed on KEGG's reference pathway by orthology. The organism may not use every step.
Class: Pathway map

Valine/isoleucine biosynthesis, pyruvate => valine / 2-oxobutanoate => isoleucine (module M00019, complete in this genome)
Step 1: Pyruvate <=> (S)-2-Acetolactate. (S)-2-Acetolactate + CO2 <=> 2 Pyruvate (R00226, EC 2.2.1.6). Catalysed by acetolactate synthase I/II/III large subunit: BK008_01885, BK008_05300; acetolactate synthase I/III small subunit: BK008_05295.
Step 2: (S)-2-Acetolactate <=> 3-Hydroxy-3-methyl-2-oxobutanoic acid (R05071, EC 1.1.1.86). Catalysed by ketol-acid reductoisomerase: BK008_05290.
Step 3: 3-Hydroxy-3-methyl-2-oxobutanoic acid <=> (R)-2,3-Dihydroxy-3-methylbutanoate. (R)-2,3-Dihydroxy-3-methylbutanoate + NADP+ <=> 3-Hydroxy-3-methyl-2-oxobutanoic acid + NADPH + H+ (R04440, EC 1.1.1.86). Catalysed by ketol-acid reductoisomerase: BK008_05290.
- Alternative to steps 2-3: (S)-2-Acetolactate => (R)-2,3-Dihydroxy-3-methylbutanoate. (R)-2,3-Dihydroxy-3-methylbutanoate + NADP+ <=> (S)-2-Acetolactate + NADPH + H+ (R04439, EC 1.1.1.86). Catalysed by ketol-acid reductoisomerase: BK008_05290.
Step 4: (R)-2,3-Dihydroxy-3-methylbutanoate <=> 3-Methyl-2-oxobutanoic acid. (R)-2,3-Dihydroxy-3-methylbutanoate <=> 3-Methyl-2-oxobutanoic acid + H2O (R04441, EC 4.2.1.9). Catalysed by dihydroxy-acid dehydratase: BK008_05335.
Step 5: 3-Methyl-2-oxobutanoic acid <=> L-Valine. L-Valine + 2-Oxoglutarate <=> 3-Methyl-2-oxobutanoic acid + L-Glutamate (R01214, EC 2.6.1.42). Catalysed by branched-chain amino acid aminotransferase: BK008_05255.
Step 6: New starting compound: 2-Oxobutanoate <=> (S)-2-Aceto-2-hydroxybutanoate. Pyruvate + 2-Oxobutanoate <=> (S)-2-Aceto-2-hydroxybutanoate + CO2 (R08648, EC 2.2.1.6). Catalysed by acetolactate synthase I/II/III large subunit: BK008_01885, BK008_05300; acetolactate synthase I/III small subunit: BK008_05295.
Step 7: (S)-2-Aceto-2-hydroxybutanoate <=> (R)-3-Hydroxy-3-methyl-2-oxopentanoate (R05069, EC 1.1.1.86). Catalysed by ketol-acid reductoisomerase: BK008_05290.
Step 8: (R)-3-Hydroxy-3-methyl-2-oxopentanoate <=> (R)-2,3-Dihydroxy-3-methylpentanoate. (R)-2,3-Dihydroxy-3-methylpentanoate + NADP+ <=> (R)-3-Hydroxy-3-methyl-2-oxopentanoate + NADPH + H+ (R05068, EC 1.1.1.86). Catalysed by ketol-acid reductoisomerase: BK008_05290.
Step 9: (R)-2,3-Dihydroxy-3-methylpentanoate <=> (S)-3-Methyl-2-oxopentanoic acid. (R)-2,3-Dihydroxy-3-methylpentanoate <=> (S)-3-Methyl-2-oxopentanoic acid + H2O (R05070, EC 4.2.1.9). Catalysed by dihydroxy-acid dehydratase: BK008_05335.
Step 10: (S)-3-Methyl-2-oxopentanoic acid <=> L-Isoleucine. L-Isoleucine + 2-Oxoglutarate <=> (S)-3-Methyl-2-oxopentanoic acid + L-Glutamate (R02199, EC 2.6.1.42). Catalysed by branched-chain amino acid aminotransferase: BK008_05255.

Lysine biosynthesis, DAP aminotransferase pathway, aspartate => lysine (module M00527, complete in this genome)
Step 1: L-Aspartate <=> 4-Phospho-L-aspartate. ATP + L-Aspartate <=> ADP + 4-Phospho-L-aspartate (R00480, EC 2.7.2.4). Catalysed by aspartate kinase: BK008_09020.
Step 2: 4-Phospho-L-aspartate <=> L-Aspartate 4-semialdehyde. L-Aspartate 4-semialdehyde + Orthophosphate + NADP+ <=> 4-Phospho-L-aspartate + NADPH + H+ (R02291, EC 1.2.1.11). Catalysed by aspartate-semialdehyde dehydrogenase: BK008_09005.
Step 3: L-Aspartate 4-semialdehyde <=> (2S,4S)-4-Hydroxy-2,3,4,5-tetrahydrodipicolinate. L-Aspartate 4-semialdehyde + Pyruvate <=> (2S,4S)-4-Hydroxy-2,3,4,5-tetrahydrodipicolinate + H2O (R10147, EC 4.3.3.7). Catalysed by 4-hydroxy-tetrahydrodipicolinate synthase: BK008_09015.
Step 4: (2S,4S)-4-Hydroxy-2,3,4,5-tetrahydrodipicolinate <=> 2,3,4,5-Tetrahydrodipicolinate. 2,3,4,5-Tetrahydrodipicolinate + NAD+ + H2O <=> (2S,4S)-4-Hydroxy-2,3,4,5-tetrahydrodipicolinate + NADH + H+ (R04198, EC 1.17.1.8). Catalysed by 4-hydroxy-tetrahydrodipicolinate reductase: BK008_09010, BK008_10675. Alternatively: 2,3,4,5-Tetrahydrodipicolinate + NADP+ + H2O <=> (2S,4S)-4-Hydroxy-2,3,4,5-tetrahydrodipicolinate + NADPH + H+ (R04199, EC 1.17.1.8). Catalysed by 4-hydroxy-tetrahydrodipicolinate reductase: BK008_09010, BK008_10675.
Step 5: 2,3,4,5-Tetrahydrodipicolinate <=> LL-2,6-Diaminoheptanedioate. LL-2,6-Diaminoheptanedioate + 2-Oxoglutarate <=> 2,3,4,5-Tetrahydrodipicolinate + L-Glutamate + H2O (R07613, EC 2.6.1.83). Catalysed by LL-diaminopimelate aminotransferase: BK008_11540.
Step 6: LL-2,6-Diaminoheptanedioate <=> meso-2,6-Diaminoheptanedioate (R02735, EC 5.1.1.7). Catalysed by diaminopimelate epimerase: BK008_05110.
Step 7: meso-2,6-Diaminoheptanedioate <=> L-Lysine. meso-2,6-Diaminoheptanedioate <=> L-Lysine + CO2 (R00451, EC 4.1.1.20). Catalysed by diaminopimelate decarboxylase: BK008_05105.

C5 isoprenoid biosynthesis, mevalonate pathway, archaea (module M00849, complete in this genome)
Step 1: Acetyl-CoA <=> Acetoacetyl-CoA. 2 Acetyl-CoA <=> CoA + Acetoacetyl-CoA (R00238, EC 2.3.1.9). Catalysed by acetyl-CoA C-acetyltransferase: BK008_08975.
Step 2: Acetoacetyl-CoA + Acetyl-CoA <=> (S)-3-Hydroxy-3-methylglutaryl-CoA. (S)-3-Hydroxy-3-methylglutaryl-CoA + CoA <=> Acetyl-CoA + H2O + Acetoacetyl-CoA (R01978, EC 2.3.3.10). Catalysed by hydroxymethylglutaryl-CoA synthase: BK008_08970.
Step 3: (S)-3-Hydroxy-3-methylglutaryl-CoA <=> (R)-Mevalonate. (R)-Mevalonate + CoA + 2 NADP+ <=> (S)-3-Hydroxy-3-methylglutaryl-CoA + 2 NADPH + 2 H+ (R02082, EC 1.1.1.34). Catalysed by hydroxymethylglutaryl-CoA reductase (NADPH): BK008_01310.
Step 4: (R)-Mevalonate <=> (R)-5-Phosphomevalonate. ATP + (R)-Mevalonate <=> ADP + (R)-5-Phosphomevalonate (R02245, EC 2.7.1.36). Catalysed by mevalonate kinase: BK008_00140.
Step 5: (R)-5-Phosphomevalonate <=> trans-Anhydromevalonate 5-phosphate. (R)-5-Phosphomevalonate <=> trans-Anhydromevalonate 5-phosphate + H2O (R12894, EC 4.2.1.182). Catalysed by phosphomecalonate degydratase small subunit: BK008_05790; phosphomecalonate degydratase large subunit: BK008_05200.
Step 6: trans-Anhydromevalonate 5-phosphate <=> Isopentenyl phosphate. trans-Anhydromevalonate 5-phosphate <=> Isopentenyl phosphate + CO2 (R12895, EC 4.1.1.126). Catalysed by flavin prenyltransferase: BK008_11725; anhydromevalonate phosphate decarboxylase: BK008_04610.
Step 7: From the product of step 3: (R)-Mevalonate <=> (R)-Mevalonate 3-phosphate. Reaction R10779. No gene is listed for this step.
Step 8: (R)-Mevalonate 3-phosphate <=> (R)-Mevalonate 3,5-bisphosphate. Reaction R10780. No gene is listed for this step.
Step 9: (R)-Mevalonate 3,5-bisphosphate <=> Isopentenyl phosphate. Reaction R10781. No gene is listed for this step.
Step 10: Isopentenyl phosphate <=> Isopentenyl diphosphate. ATP + Isopentenyl phosphate <=> ADP + Isopentenyl diphosphate (R10093, EC 2.7.4.26). Catalysed by isopentenyl phosphate kinase: BK008_00135.
Step 11: Isopentenyl diphosphate <=> Dimethylallyl diphosphate (R01123, EC 5.3.3.2). Catalysed by isopentenyl-diphosphate Delta-isomerase: BK008_00130.

Tryptophan biosynthesis, chorismate => tryptophan (module M00023, complete in this genome)
Step 1: Chorismate <=> Anthranilate. Chorismate + Ammonia <=> Anthranilate + Pyruvate + H2O (R00985, EC 4.1.3.27). Catalysed by anthranilate synthase component I: BK008_07075; anthranilate synthase component II: BK008_07070. Alternatively: Chorismate + L-Glutamine <=> Anthranilate + Pyruvate + L-Glutamate (R00986, EC 4.1.3.27). Catalysed by anthranilate synthase component I: BK008_07075; anthranilate synthase component II: BK008_07070.
Step 2: Anthranilate <=> N-(5-Phospho-D-ribosyl)anthranilate. N-(5-Phospho-D-ribosyl)anthranilate + Diphosphate <=> Anthranilate + 5-Phospho-alpha-D-ribose 1-diphosphate (R01073, EC 2.4.2.18). Catalysed by anthranilate phosphoribosyltransferase: BK008_07045.
Step 3: N-(5-Phospho-D-ribosyl)anthranilate <=> 1-(2-Carboxyphenylamino)-1-deoxy-D-ribulose 5-phosphate (R03509, EC 5.3.1.24). Catalysed by phosphoribosylanthranilate isomerase: BK008_07060.
Step 4: 1-(2-Carboxyphenylamino)-1-deoxy-D-ribulose 5-phosphate <=> Indoleglycerol phosphate. 1-(2-Carboxyphenylamino)-1-deoxy-D-ribulose 5-phosphate <=> Indoleglycerol phosphate + CO2 + H2O (R03508, EC 4.1.1.48). Catalysed by indole-3-glycerol phosphate synthase: BK008_07065.
Step 5: Indoleglycerol phosphate <=> L-Tryptophan. L-Serine + Indoleglycerol phosphate <=> L-Tryptophan + D-Glyceraldehyde 3-phosphate + H2O (R02722, EC 4.2.1.20). Catalysed by tryptophan synthase alpha chain: BK008_07050; tryptophan synthase beta chain: BK008_07055; tryptophan synthase beta chain: BK008_05435.

Leucine biosynthesis, 2-oxoisovalerate => 2-oxoisocaproate (module M00432, complete in this genome)
Step 1: 3-Methyl-2-oxobutanoic acid + Acetyl-CoA <=> alpha-Isopropylmalate. alpha-Isopropylmalate + CoA <=> Acetyl-CoA + 3-Methyl-2-oxobutanoic acid + H2O (R01213, EC 2.3.3.13). Catalysed by 2-isopropylmalate synthase: BK008_05455.
Step 2: alpha-Isopropylmalate <=> (2R,3S)-3-Isopropylmalate. alpha-Isopropylmalate <=> 2-Isopropylmaleate + H2O (R03968, EC 4.2.1.33). Catalysed by 3-isopropylmalate/(R)-2-methylmalate dehydratase large subunit: BK008_04650; 3-isopropylmalate/(R)-2-methylmalate dehydratase small subunit: BK008_04645. Then: (2R,3S)-3-Isopropylmalate <=> 2-Isopropylmaleate + H2O (R04001, EC 4.2.1.33). Catalysed by 3-isopropylmalate/(R)-2-methylmalate dehydratase large subunit: BK008_04650; 3-isopropylmalate/(R)-2-methylmalate dehydratase small subunit: BK008_04645.
Step 3: (2R,3S)-3-Isopropylmalate => 4-Methyl-2-oxopentanoate. (2R,3S)-3-Isopropylmalate + NAD+ <=> (2S)-2-Isopropyl-3-oxosuccinate + NADH + H+ (R04426, EC 1.1.1.85). Catalysed by 3-isopropylmalate dehydrogenase: BK008_04640. Then: 4-Methyl-2-oxopentanoate + CO2 <=> (2S)-2-Isopropyl-3-oxosuccinate (R01652). Non-enzymatic.

dTDP-L-Rha biosynthesis, Glc-1P => dTDP-L-Rha (module M00793, complete in this genome)
Step 1: D-Glucose 1-phosphate <=> dTDP-glucose. dTTP + D-Glucose 1-phosphate <=> Diphosphate + dTDP-glucose (R02328, EC 2.7.7.24). Catalysed by glucose-1-phosphate thymidylyltransferase: BK008_12165; UDP-N-acetylglucosamine diphosphorylase / glucose-1-phosphate thymidylyltransferase / UDP-N-acetylgalactosamine diphosphorylase / glucosamine-1-phosphate N-acetyltransferase / galactosamine-1-phosphate N-acetyltransferase: BK008_07835.
Step 2: dTDP-glucose <=> dTDP-4-oxo-6-deoxy-D-glucose. dTDP-glucose <=> dTDP-4-oxo-6-deoxy-D-glucose + H2O (R06513, EC 4.2.1.46). Catalysed by dTDP-glucose 4,6-dehydratase: BK008_07330.
Step 3: dTDP-4-oxo-6-deoxy-D-glucose <=> dTDP-4-dehydro-beta-L-rhamnose (R06514, EC 5.1.3.13). Catalysed by dTDP-4-dehydrorhamnose 3,5-epimerase: BK008_07325.
Step 4: dTDP-4-dehydro-beta-L-rhamnose <=> dTDP-L-rhamnose. dTDP-L-rhamnose + NADP+ <=> dTDP-4-dehydro-beta-L-rhamnose + NADPH + H+ (R02777, EC 1.1.1.133). Catalysed by dTDP-4-dehydrorhamnose reductase: BK008_11600.

C10-C20 isoprenoid biosynthesis, bacteria (module M00364, complete in this genome)
Step 1: Dimethylallyl diphosphate + Isopentenyl diphosphate <=> Geranyl diphosphate. Dimethylallyl diphosphate + Isopentenyl diphosphate <=> Diphosphate + Geranyl diphosphate (R01658, EC 2.5.1.1). Catalysed by geranylgeranyl diphosphate synthase, type I: BK008_00120.
Step 2: Geranyl diphosphate + Isopentenyl diphosphate <=> trans,trans-Farnesyl diphosphate. Geranyl diphosphate + Isopentenyl diphosphate <=> Diphosphate + trans,trans-Farnesyl diphosphate (R02003, EC 2.5.1.10). Catalysed by geranylgeranyl diphosphate synthase, type I: BK008_00120.
Step 3: trans,trans-Farnesyl diphosphate + Isopentenyl diphosphate <=> Geranylgeranyl diphosphate. trans,trans-Farnesyl diphosphate + Isopentenyl diphosphate <=> Diphosphate + Geranylgeranyl diphosphate (R02061, EC 2.5.1.29). Catalysed by geranylgeranyl diphosphate synthase, type I: BK008_00120.

Histidine biosynthesis, PRPP => histidine (module M00026, partly present)
Step 1: 5-Phospho-alpha-D-ribose 1-diphosphate <=> 1-(5-Phospho-D-ribosyl)-ATP. 1-(5-Phospho-D-ribosyl)-ATP + Diphosphate <=> ATP + 5-Phospho-alpha-D-ribose 1-diphosphate (R01071, EC 2.4.2.17). Catalysed by ATP phosphoribosyltransferase: BK008_05705.
Step 2: 1-(5-Phospho-D-ribosyl)-ATP <=> Phosphoribosyl-AMP. 1-(5-Phospho-D-ribosyl)-ATP + H2O <=> Phosphoribosyl-AMP + Diphosphate (R04035, EC 3.6.1.31). Catalysed by phosphoribosyl-ATP pyrophosphohydrolase: BK008_03365.
Step 3: Phosphoribosyl-AMP <=> 5-(5-Phospho-D-ribosylaminoformimino)-1-(5-phosphoribosyl)-imidazole-4-carboxamide. Phosphoribosyl-AMP + H2O <=> 5-(5-Phospho-D-ribosylaminoformimino)-1-(5-phosphoribosyl)-imidazole-4-carboxamide (R04037, EC 3.5.4.19). Catalysed by phosphoribosyl-AMP cyclohydrolase: BK008_01365.
Step 4: 5-(5-Phospho-D-ribosylaminoformimino)-1-(5-phosphoribosyl)-imidazole-4-carboxamide <=> N-(5'-Phospho-D-1'-ribulosylformimino)-5-amino-1-(5''-phospho-D-ribosyl)-4-imidazolecarboxamide (R04640, EC 5.3.1.16). Catalysed by phosphoribosylformimino-5-aminoimidazole carboxamide ribotide isomerase: BK008_08705, BK008_09280.
Step 5: N-(5'-Phospho-D-1'-ribulosylformimino)-5-amino-1-(5''-phospho-D-ribosyl)-4-imidazolecarboxamide <=> D-erythro-1-(Imidazol-4-yl)glycerol 3-phosphate. N-(5'-Phospho-D-1'-ribulosylformimino)-5-amino-1-(5''-phospho-D-ribosyl)-4-imidazolecarboxamide + L-Glutamine <=> D-erythro-1-(Imidazol-4-yl)glycerol 3-phosphate + 1-(5'-Phosphoribosyl)-5-amino-4-imidazolecarboxamide + L-Glutamate (R04558, EC 4.3.2.10). Catalysed by imidazole glycerol-phosphate synthase subunit HisF: BK008_04900, BK008_05735; imidazole glycerol-phosphate synthase subunit HisH: BK008_05595.
Step 6: D-erythro-1-(Imidazol-4-yl)glycerol 3-phosphate <=> 3-(Imidazol-4-yl)-2-oxopropyl phosphate. D-erythro-1-(Imidazol-4-yl)glycerol 3-phosphate <=> 3-(Imidazol-4-yl)-2-oxopropyl phosphate + H2O (R03457, EC 4.2.1.19). Catalysed by imidazoleglycerol-phosphate dehydratase: BK008_05415.
Step 7: 3-(Imidazol-4-yl)-2-oxopropyl phosphate <=> L-Histidinol phosphate. L-Histidinol phosphate + 2-Oxoglutarate <=> 3-(Imidazol-4-yl)-2-oxopropyl phosphate + L-Glutamate (R03243, EC 2.6.1.9). Catalysed by histidinol-phosphate aminotransferase: BK008_07825.
Step 8: L-Histidinol phosphate <=> L-Histidinol. Reaction R03013. No gene is listed for this step.
Step 9: L-Histidinol <=> L-Histidinal. L-Histidinol + NAD+ <=> L-Histidinal + NADH + H+ (R03012, EC 1.1.1.23). Catalysed by histidinol dehydrogenase: BK008_10605.
Step 10: L-Histidinal <=> L-Histidine. L-Histidinal + H2O + NAD+ <=> L-Histidine + NADH + H+ (R01163, EC 1.1.1.23). Catalysed by histidinol dehydrogenase: BK008_10605.

Heme biosynthesis, plants and bacteria, glutamate => heme (module M00121, partly present)
Step 1: L-Glutamate <=> L-Glutamyl-tRNA(Glu). tRNA(Glu) + L-Glutamate + ATP <=> L-Glutamyl-tRNA(Glu) + Diphosphate + AMP (R05578, EC 6.1.1.17). Catalysed by glutamyl-tRNA synthetase: BK008_00115.
Step 2: L-Glutamyl-tRNA(Glu) <=> (S)-4-Amino-5-oxopentanoate. L-Glutamyl-tRNA(Glu) + NADPH + H+ <=> (S)-4-Amino-5-oxopentanoate + tRNA(Glu) + NADP+ (R04109, EC 1.2.1.70). Catalysed by glutamyl-tRNA reductase: BK008_06405.
Step 3: (S)-4-Amino-5-oxopentanoate <=> 5-Aminolevulinate. 5-Aminolevulinate <=> (S)-4-Amino-5-oxopentanoate (R02272, EC 5.4.3.8). Catalysed by glutamate-1-semialdehyde 2,1-aminomutase: BK008_08810.
Step 4: 5-Aminolevulinate <=> Porphobilinogen. 2 5-Aminolevulinate <=> Porphobilinogen + 2 H2O (R00036, EC 4.2.1.24). Catalysed by porphobilinogen synthase: BK008_09890.
Step 5: Porphobilinogen <=> Hydroxymethylbilane. 4 Porphobilinogen + H2O <=> Hydroxymethylbilane + 4 Ammonia (R00084, EC 2.5.1.61). Catalysed by hydroxymethylbilane synthase: BK008_07615.
Step 6: Hydroxymethylbilane <=> Uroporphyrinogen III. Hydroxymethylbilane <=> Uroporphyrinogen III + H2O (R03165, EC 4.2.1.75). Catalysed by uroporphyrinogen-III synthase: BK008_08875.
Step 7: Uroporphyrinogen III <=> Coproporphyrinogen III. Reaction R03197. No gene is listed for this step.
Step 8: Coproporphyrinogen III <=> Protoporphyrinogen IX. Reaction R03220 or R06895. No gene is listed for this step.
Step 9: Protoporphyrinogen IX <=> Protoporphyrin. Protoporphyrinogen IX + 3 Quinone <=> Protoporphyrin + 3 Hydroquinone (R09489, EC 1.3.5.3). Catalysed by menaquinone-dependent protoporphyrinogen oxidase: BK008_06950.
Step 10: Protoporphyrin <=> Heme. Reaction R00310. No gene is listed for this step.

Siroheme biosynthesis, glutamyl-tRNA => siroheme (module M00846, partly present)
Step 1: L-Glutamyl-tRNA(Glu) <=> (S)-4-Amino-5-oxopentanoate. Reaction R04109 (BK008_06405), as in step 2 of module M00121.
Step 2: (S)-4-Amino-5-oxopentanoate <=> 5-Aminolevulinate. Reaction R02272 (BK008_08810), as in step 3 of module M00121.
Step 3: 5-Aminolevulinate <=> Porphobilinogen. Reaction R00036 (BK008_09890), as in step 4 of module M00121.
Step 4: Porphobilinogen <=> Hydroxymethylbilane. Reaction R00084 (BK008_07615), as in step 5 of module M00121.
Step 5: Hydroxymethylbilane <=> Uroporphyrinogen III. Reaction R03165 (BK008_08875), as in step 6 of module M00121.
Step 6: Uroporphyrinogen III <=> Precorrin 2. 2 S-Adenosyl-L-methionine + Uroporphyrinogen III <=> 2 S-Adenosyl-L-homocysteine + Precorrin 2 (R03194, EC 2.1.1.107). Catalysed by uroporphyrin-III C-methyltransferase: BK008_08880.
Step 7: Precorrin 2 <=> Sirohydrochlorin. Precorrin 2 + NAD+ <=> Sirohydrochlorin + NADH + H+ (R03947, EC 1.3.1.76). Catalysed by precorrin-2 dehydrogenase: BK008_06410.
Step 8: Sirohydrochlorin <=> Siroheme. Reaction R02864. No gene is listed for this step.

Shikimate pathway, phosphoenolpyruvate + erythrose-4P => chorismate (module M00022, partly present)
Step 1: Phosphoenolpyruvate + D-Erythrose 4-phosphate <=> 2-Dehydro-3-deoxy-D-arabino-heptonate 7-phosphate. Reaction R01826. No gene is listed for this step.
Step 2: 2-Dehydro-3-deoxy-D-arabino-heptonate 7-phosphate <=> 3-Dehydroquinate. Reaction R03083. No gene is listed for this step.
Step 3: 3-Dehydroquinate <=> 3-Dehydroshikimate. 3-Dehydroquinate <=> 3-Dehydroshikimate + H2O (R03084, EC 4.2.1.10). Catalysed by 3-dehydroquinate dehydratase I: BK008_01295.
Step 4: 3-Dehydroshikimate <=> Shikimate. Shikimate + NADP+ <=> 3-Dehydroshikimate + NADPH + H+ (R02413, EC 1.1.1.25). Catalysed by shikimate dehydrogenase: BK008_01335.
Step 5: Shikimate <=> Shikimate 3-phosphate. ATP + Shikimate <=> ADP + Shikimate 3-phosphate (R02412, EC 2.7.1.71). Catalysed by shikimate kinase: BK008_09035.
Step 6: Shikimate 3-phosphate <=> 5-O-(1-Carboxyvinyl)-3-phosphoshikimate. Phosphoenolpyruvate + Shikimate 3-phosphate <=> Orthophosphate + 5-O-(1-Carboxyvinyl)-3-phosphoshikimate (R03460, EC 2.5.1.19). Catalysed by 3-phosphoshikimate 1-carboxyvinyltransferase: BK008_12075.
Step 7: 5-O-(1-Carboxyvinyl)-3-phosphoshikimate <=> Chorismate. 5-O-(1-Carboxyvinyl)-3-phosphoshikimate <=> Chorismate + Orthophosphate (R01714, EC 4.2.3.5). Catalysed by chorismate synthase: BK008_09910.

Threonine biosynthesis, aspartate => homoserine => threonine (module M00018, partly present)
Step 1: L-Aspartate <=> 4-Phospho-L-aspartate. Reaction R00480 (BK008_09020), as in step 1 of module M00527.
Step 2: 4-Phospho-L-aspartate <=> L-Aspartate 4-semialdehyde. Reaction R02291 (BK008_09005), as in step 2 of module M00527.
Step 3: L-Aspartate 4-semialdehyde <=> L-Homoserine. L-Homoserine + NAD+ <=> L-Aspartate 4-semialdehyde + NADH + H+ (R01773, EC 1.1.1.3). Catalysed by homoserine dehydrogenase: BK008_03705, BK008_10095. Alternatively: L-Homoserine + NADP+ <=> L-Aspartate 4-semialdehyde + NADPH + H+ (R01775, EC 1.1.1.3). Catalysed by homoserine dehydrogenase: BK008_03705, BK008_10095.
Step 4: L-Homoserine <=> O-Phospho-L-homoserine. Reaction R01771. No gene is listed for this step.
Step 5: O-Phospho-L-homoserine <=> L-Threonine. O-Phospho-L-homoserine + H2O <=> L-Threonine + Orthophosphate (R01466, EC 4.2.3.1). Catalysed by threonine synthase: BK008_01410.

Ornithine-ammonia cycle (module M00978, partly present)
Step 1: Ammonia <=> L-Glutamine. ATP + L-Glutamate + Ammonia <=> ADP + Orthophosphate + L-Glutamine (R00253, EC 6.3.1.2). Catalysed by glutamine synthetase: BK008_06155, BK008_08700, BK008_09860.
Step 2: L-Glutamine <=> Carbamoyl phosphate. 2 ATP + L-Glutamine + HCO3- + H2O <=> 2 ADP + Orthophosphate + L-Glutamate + Carbamoyl phosphate (R00575, EC 6.3.5.5). Catalysed by carbamoyl-phosphate synthase large subunit: BK008_08180; carbamoyl-phosphate synthase small subunit: BK008_08185.
Step 3: Carbamoyl phosphate <=> L-Citrulline. Carbamoyl phosphate + L-Ornithine <=> Orthophosphate + L-Citrulline (R01398, EC 2.1.3.3). Catalysed by ornithine carbamoyltransferase: BK008_05315.
Step 4: L-Citrulline <=> N-(L-Arginino)succinate. ATP + L-Citrulline + L-Aspartate <=> AMP + Diphosphate + N-(L-Arginino)succinate (R01954, EC 6.3.4.5). Catalysed by argininosuccinate synthase: BK008_03935.
Step 5: N-(L-Arginino)succinate <=> L-Arginine. N-(L-Arginino)succinate <=> Fumarate + L-Arginine (R01086, EC 4.3.2.1). Catalysed by argininosuccinate lyase: BK008_01490.
Step 6: L-Arginine <=> CO2 + Ammonia. Reaction R13308. No gene is listed for this step.

Phenylalanine biosynthesis, chorismate => phenylpyruvate => phenylalanine (module M00024, partly present)
Step 1: Chorismate <=> Prephenate (R01715, EC 5.4.99.5). Catalysed by chorismate mutase: BK008_09030.
Step 2: Prephenate <=> Phenylpyruvate. Prephenate <=> Phenylpyruvate + H2O + CO2 (R01373, EC 4.2.1.51). Catalysed by prephenate dehydratase: BK008_03635.
Step 3: Phenylpyruvate <=> L-Phenylalanine. L-Phenylalanine + 2-Oxoglutarate <=> Phenylpyruvate + L-Glutamate (R00694, EC 2.6.1.1, 2.6.1.9). Catalysed by aspartate aminotransferase: BK008_00745; histidinol-phosphate aminotransferase: BK008_07825.

Further reactions
- 2-Phosphoglycolate <=> Glycolate. 2-Phosphoglycolate + H2O <=> Glycolate + Orthophosphate (R01334, EC 3.1.3.18). Catalysed by phosphoglycolate phosphatase: BK008_08005.
- Hydrogen peroxide <=> Oxygen. 2 Hydrogen peroxide <=> Oxygen + 2 H2O (R00009, EC 1.11.1.6). Catalysed by catalase: BK008_02795.
- Glyoxylate + L-Glutamate <=> 2-Oxoglutarate + Glycine. Glycine + 2-Oxoglutarate <=> Glyoxylate + L-Glutamate (R00372, EC 2.6.1.-). Catalysed by 2-aminoadipate transaminase: BK008_00760.
- Glycine <=> L-Serine. 5,10-Methylenetetrahydrofolate + Glycine + H2O <=> Tetrahydrofolate + L-Serine (R00945, EC 2.1.2.1). Catalysed by glycine hydroxymethyltransferase: BK008_04680.
- Glycine <=> Ammonia. Glycine + Tetrahydrofolate + NAD+ <=> 5,10-Methylenetetrahydrofolate + Ammonia + CO2 + NADH + H+ (R01221, EC 1.4.1.27). Catalysed by dihydrolipoyl dehydrogenase: BK008_07090.
- D-Ribulose 5-phosphate <=> L-3,4-Dihydroxybutan-2-one 4-phosphate. D-Ribulose 5-phosphate <=> L-3,4-Dihydroxybutan-2-one 4-phosphate + Formate (R07281, EC 4.1.99.12). Catalysed by 3,4-dihydroxy 2-butanone 4-phosphate synthase: BK008_05545.
- 5-Amino-6-(1-D-ribitylamino)uracil + L-3,4-Dihydroxybutan-2-one 4-phosphate <=> 6,7-Dimethyl-8-(D-ribityl)lumazine. 5-Amino-6-(1-D-ribitylamino)uracil + L-3,4-Dihydroxybutan-2-one 4-phosphate <=> 6,7-Dimethyl-8-(D-ribityl)lumazine + 2 H2O + Orthophosphate (R04457, EC 2.5.1.78). Catalysed by 6,7-dimethyl-8-ribityllumazine synthase: BK008_04630.
- 6,7-Dimethyl-8-(D-ribityl)lumazine <=> Riboflavin. 2 6,7-Dimethyl-8-(D-ribityl)lumazine <=> Riboflavin + 5-Amino-6-(1-D-ribitylamino)uracil (R00066, EC 2.5.1.9). Catalysed by riboflavin synthase: BK008_08425.
- FMN <=> FAD. ATP + FMN <=> Diphosphate + FAD (R00161, EC 2.7.7.2). Catalysed by FAD synthetase: BK008_09295.
- 1,4-Dihydroxy-2-naphthoate + all-trans-Polyprenyl diphosphate <=> Demethylmenaquinol. all-trans-Polyprenyl diphosphate + 1,4-Dihydroxy-2-naphthoate <=> Demethylmenaquinol + Diphosphate + CO2 (R10757, EC 2.5.1.74). Catalysed by 1,4-dihydroxy-2-naphthoate polyprenyltransferase: BK008_00770.
- 4-Hydroxy-3-polyprenylbenzoate <=> 2-Polyprenylphenol. 2-Polyprenylphenol + CO2 <=> 4-Hydroxy-3-polyprenylbenzoate (R04985, EC 4.1.1.98). Catalysed by flavin prenyltransferase: BK008_11725.
- D-Mannose 6-phosphate <=> D-Mannose 1-phosphate (R01818, EC 5.4.2.8). Catalysed by phosphomannomutase / phosphoglucomutase: BK008_02135, BK008_06235.
